Path2Models BMID000000141191: Xylene degradation
Organism: Acidaminococcus fermentans (strain ATCC 25085 / DSM 20731 / VR4)
3 reactions and 1 gene.
The model assigns no subsystems; reactions are grouped by the KEGG pathway of their KEGG reaction, so a group may be only a fragment of its pathway. Arrows are two-way because the pipeline did not curate directions.

1. R05297, EC 4.2.1.132, 4.2.1.80
   2-Hydroxy-cis-hex-2,4-dienoate + H2O ⇌ 4-hydroxy-2-oxohexanoate  (intracellular)
   KEGG R05297, R05864

2. R05298, EC 4.1.3.-, 4.1.3.39
   pyruvate + propanal ⇌ 4-hydroxy-2-oxohexanoate  (intracellular)
   KEGG R05298

3. acetaldehyde:NAD+ oxidoreductase (CoA-acetylating), EC 1.2.1.10
   H(+) + NADH(2-) + acetyl-CoA(4-) ⇌ CoA + acetaldehyde + NAD(+)  (intracellular)
   Genes: MetaCyc_GHUL_186_MONOMER
   KEGG R00228